Taurine and hypotaurine metabolism in Escherichia coli FDA504
Subsystem of AGORA2 Escherichia coli FDA504, a genome-scale metabolic model of Escherichia coli FDA504, version 2.01. It holds 3 reactions and 6 genes.

reaction | equation | compartment | EC | gene rule | PMID
3-Sulfoalanine Carboxy-Lyase | L-cysteate(1-) + H+ => CO2 + Taurine | cytosol | 4.1.1.15, 4.1.1.29 | WP_001295380.1 or WP_000978640.1 | -
L-arginine:taurine amidinotransferase | L-arginine + Taurine <=> Ornithine + Taurocyamine | cytosol | - | BC21_RS01565 or BC21_RS18990 or BC21_RS23265 | -
Hypotaurine:NAD+ Oxidoreductase | H2O + Hypotaurine + NAD+ <=> H+ + NADH + Taurine | cytosol | - | WP_000160811.1 | -